Organism: Bos taurus
Category: Metabolic

## Summary
A triglyceride (TG, triacylglycerol, TAG, or triacylglyceride) is an ester derived from glycerol and three fatty acids. Triglycerides are the main constituents of body fat in humans and other animals, as well as vegetable fat. They are also present in the blood to enable the bidirectional transference of adipose fat and blood glucose from the liver, and are a major component of human skin oils (Wikipedia). De novo biosynthesis of triglycerides is also known as the phosphatidic acid pathway, and it is mainly associated with the liver and adipose tissue. All membrane-localized enzymes are coloured dark green in the image. First, dihydroxyacetone phosphate (or glycerone phosphate) from glycolysis is used by the cytosolic enzyme glycerol-3-phosphate dehydrogenase [NAD(+)] to synthesize sn-glycerol 3-phosphate. Second, the mitochondrial outer membrane enzyme glycerol-3-phosphate acyltransferase esterifies an acyl-group to the sn-1 position of sn-glycerol 3-phosphate to form 1-acyl-sn-glycerol 3-phosphate (lysophosphatidic acid or LPA). The next three steps are localized to the endoplasmic reticulum membrane. The enzyme 1-acyl-sn-glycerol-3-phosphate acyltransferase converts LPA into phosphatidic acid (1,2-diacyl-sn-glycerol 3-phosphate) by esterifying an acyl-group to the sn-2 position of the glycerol backbone. Next, magnesium-dependent phosphatidate phosphatase catalyzes the conversion of phosphatidic acid into diacylglycerol. Last, the enzyme diacylglycerol O-acyltransferase synthesizes triacylglycerol from diacylglycerol and a fatty acyl-CoA.

## Steps
1. NADH + Dihydroxyacetone phosphate + Hydrogen Ion => NAD + Glycerol 3-phosphate; catalysed by Glycerol-3-phosphate dehydrogenase [NAD(+)], cytoplasmic (GPD1)
2. Anteisopentacosanoyl-CoA + Glycerol 3-phosphate => Coenzyme A + LPA(a-25:0/0:0); catalysed by Dihydroxyacetone phosphate acyltransferase (GNPAT)
3. Transport: LPA(a-25:0/0:0) [Mitochondrial Outer Membrane] => LPA(a-25:0/0:0) [Endoplasmic Reticulum Membrane]
4. LPA(a-25:0/0:0) + Tetradecanoyl-CoA => Coenzyme A + PA(a-25:0/14:0); catalysed by 1-acyl-sn-glycerol-3-phosphate acyltransferase alpha (AGPAT1)
5. Water + PA(a-25:0/14:0) => DG(a-25:0/14:0/0:0) + Phosphate; catalysed by Lipin 1 (LPIN1)
6. Isopentadecanoyl-CoA + DG(a-25:0/14:0/0:0) => Coenzyme A + TG(a-25:0/14:0/i-15:0); catalysed by Diacylglycerol O-acyltransferase 1 (DGAT1)

## Linked pathways
Glycolysis via Dihydroxyacetone phosphate

## Proteins
Glycerol-3-phosphate dehydrogenase [NAD(+)], cytoplasmic (GPD1, Q5EA88); Dihydroxyacetone phosphate acyltransferase (GNPAT, A4IF87); Lipin 1 (LPIN1, E1BPE8); Diacylglycerol O-acyltransferase 1 (DGAT1, Q8MK44); 1-acyl-sn-glycerol-3-phosphate acyltransferase alpha (AGPAT1, Q95JH2)

## Metabolites
Anteisopentacosanoyl-CoA; Coenzyme A; DG(a-25:0/14:0/0:0); Dihydroxyacetone phosphate; Glycerol 3-phosphate; Hydrogen Ion; Isopentadecanoyl-CoA; LPA(a-25:0/0:0); NAD; NADH; PA(a-25:0/14:0); Phosphate; TG(a-25:0/14:0/i-15:0); Tetradecanoyl-CoA; Water

Pathway: De Novo Triacylglycerol Biosynthesis TG(a-25:0/14:0/i-15:0) (SMP0110721, PW111764)